2702.479 (emmamglass/bacterialvaginosis_interactions): Purine metabolism
Organism: Gardnerella vaginalis
51 reactions and 48 genes.
The model file names no subsystems; reactions are grouped by the subsystem or pathway that their identifiers have in BiGG, VMH, KEGG or MetaCyc, so a group may be only a fragment of its pathway.
The model names genes by KEGG entries, such as gvh:HMPREF9231_0189. These are probably homologs, not this organism's own genes.

- GDP + trdrd <-> dGDP + H2O + trdox in the cytosol. 2'-Deoxyguanosine 5'-diphosphate:oxidized-thioredoxin (EC 1.17.4.1), encoded by gvh:HMPREF9231_0189 or mev:Metev_0772 or gvg:HMPREF0421_21333.
- Phosphoenolpyruvate + H+ + dGDP <-> dGTP + Pyruvate in the cytosol. dATP:pyruvate O2-phosphotransferase (EC 2.7.1.40), encoded by gvh:HMPREF9231_0596.
- GDP + Phosphoenolpyruvate + H+ <-> Pyruvate + GTP in the cytosol. GTP:pyruvate 2-O-phosphotransferase (EC 2.7.1.40), encoded by gvh:HMPREF9231_0596.
- Phosphoenolpyruvate + H+ + dADP <-> dATP + Pyruvate in the cytosol. dATP:pyruvate 2-O-phosphotransferase (EC 2.7.1.40), encoded by gvh:HMPREF9231_0596.
- H2O + dGTP -> dGMP + PPi + 2 H+ in the cytosol. 2'-Deoxyguanosine 5'-triphosphate diphosphohydrolase (EC 3.6.1.-, 3.6.1.19), encoded by gvh:HMPREF9231_1158 or cst:CLOST_0588.
- ATP + H+ + dGMP <-> ADP + dGDP in the cytosol. Dgmp Phosphotransferase (EC 2.7.4.12, 2.7.4.8), encoded by gvg:HMPREF0421_20760.
- H2O + dGTP <-> Deoxyguanosine + Triphosphate + H+ in the cytosol. dGTP triphosphohydrolase (EC 3.1.5.1), encoded by gvg:HMPREF0421_20910.
- ADP + trdrd <-> dADP + H2O + trdox in the cytosol. 2'-Deoxyadenosine 5'-diphosphate:oxidized-thioredoxin (EC 1.17.4.1), encoded by gvh:HMPREF9231_0189 or mev:Metev_0772 or gvg:HMPREF0421_21333.
- dAMP + ATP + H+ <-> ADP + dADP in the cytosol. Atp:Damp Phosphotransferase (EC 2.7.4.11, 2.7.4.3), encoded by gvg:HMPREF0421_21262.
- 5-Amino-4-imidazolecarboxyamide + PRPP -> AICAR + PPi + H+ in the cytosol. 1-(5'-Phosphoribosyl)-5-Amino-4-Imidazolecarboxamide:Pyrophosphate Phosphoribosyltransferase (EC 2.4.2.7), encoded by gvg:HMPREF0421_20854 or syf:Synpcc7942_2454.
- 10-Formyltetrahydrofolate + AICAR <-> FAICAR + Tetrahydrofolate in the cytosol. 10-Formyltetrahydrofolate:5'-phosphoribosyl-5-amino-4- (EC 2.1.2.3), encoded by gvh:HMPREF9231_0718.
- 10-Formyltetrahydrofolate + GAR <-> H+ + Tetrahydrofolate + N-Formyl-GAR in the cytosol. Phosphoribosylglycinamide Formyltransferase (EC 2.1.2.2), encoded by gvh:HMPREF9231_0696.
- H2O + ATP + L-Glutamine + N-Formyl-GAR -> 5'-Phosphoribosylformylglycinamidine + ADP + Phosphate + L-Glutamate + H+ in the cytosol. Phosphoribosylformylglycinamidine Synthase (EC 6.3.5.3), encoded by gvh:HMPREF9231_0694.
- ATP + 5'-Phosphoribosylformylglycinamidine <-> AIR + ADP + Phosphate + H+ in the cytosol. Phosphoribosylformylglycinamidine Cyclo-Ligase (EC 6.3.3.1), encoded by clt:CM240_2724 or gvh:HMPREF9231_0692.
- FAICAR -> H2O + IMP in the cytosol. IMP 1,2-hydrolase (decyclizing) (EC 2.1.2.3, 3.5.4.10), encoded by gvh:HMPREF9231_0718.
- GTP + L-Aspartate + IMP -> Adenylosuccinate + Phosphate + GDP + 2 H+ in the cytosol. ADENYLOSUCCINATE-SYNTHASE-RXN (EC 6.3.4.4), encoded by gvg:HMPREF0421_20055.
- H2O + NAD + IMP <-> NADH + H+ + XMP in the cytosol. IMP dehydrogenase (EC 1.1.1.205), encoded by gvh:HMPREF9231_0768 or gvg:HMPREF0421_20943.
- ATP + NH3 + XMP -> PPi + AMP + 3 H+ + GMP in the cytosol. Gmp Synthetase (EC 6.3.4.1, 6.3.5.2), encoded by gvh:HMPREF9231_0973.
- ATP + H+ + GMP <-> ADP + GDP in the cytosol. Guanylate Kinase (EC 2.7.4.8), encoded by gvg:HMPREF0421_20760.
- H2O + ATP + L-Glutamine + XMP -> PPi + AMP + L-Glutamate + 3 H+ + GMP in the cytosol. GMP synthase (EC 6.3.5.2), encoded by gvh:HMPREF9231_0973.
- H2O + ATP -> ADP + Phosphate + H+ in the cytosol. 3.6.4.9-RXN (EC 3.6.1.15, 3.6.1.3, 3.6.1.5), encoded by cben:EG339_12470 or cki:Calkr_2296 or cmq:B840_02390.
- XppppX + H2O -> XMP + XTP + H+ in the cytosol. P1,P4-Bis(5'-nucleosyl)-tetraphosphate nucleotidohydrolase (EC 3.6.1.17), encoded by pas:Pars_2202.
- XTP + H2O -> PPi + 2 H+ + XMP in the cytosol. XTP pyrophosphohydrolase (EC 3.6.1.-, 3.6.1.19, 3.6.1.66), encoded by gvh:HMPREF9231_1158 or cst:CLOST_0588.
- GppppG + H2O -> GTP + H+ + GMP in the cytosol. Bis(5'-Nucleosyl)-Tetraphosphatase (Asymmetrical) (EC 3.6.1.17), encoded by pas:Pars_2202.
- APS + PPi -> ATP + Sulfate in the cytosol. Sulfate Adenylyltransferase (EC 2.7.7.4), encoded by azt:TSH58p_03810 or bsym:CIT39_26695 or pmob:HG718_01310 or gak:X907_0578 or abq:ABAZ39_06030.
- ATP + APS <-> 3-phosphoadenylylsulfate + ADP + H+ in the cytosol. Adenylylsulfate Kinase (EC 2.7.1.25), encoded by azt:TSH58p_03810 or bsym:CIT39_26695 or pmob:HG718_01310 or gak:X907_0578 or abq:ABAZ39_06030.
- H2O + L-Glutamine + PRPP -> PPi + L-Glutamate + H+ + 5-Phosphoribosylamine in the cytosol. Glutamine Ribosylpyrophosphate 5-Phosphate Amidotransferase (EC 2.4.2.14), encoded by gvg:HMPREF0421_20875.
- Glycine + 5-Phosphoribosylamine + ATP -> ADP + Phosphate + H+ + GAR in the cytosol. Phosphoribosylglycinamide Synthetase (EC 6.3.4.13), encoded by gvg:HMPREF0421_20877.
- H2O + AMP <-> alpha-D-Ribose 5-phosphate + Adenine in the cytosol. Amp Phosphoribohydrolase (EC 3.2.2.4), encoded by prag:EKN56_03970.
- PRPP + Adenine -> PPi + AMP + H+ in the cytosol. ADENPRIBOSYLTRAN-RXN (EC 2.4.2.7, 2.4.2.8), encoded by gvg:HMPREF0421_20854 or gvg:HMPREF0421_20441 or syf:Synpcc7942_2454.
- Adenosine + H2O <-> Adenine + beta-D-Ribofuranose in the cytosol. N-Ribosyladenine Ribohydrolase (EC 3.2.2.1, 3.2.2.7), encoded by gvg:HMPREF0421_21146 or tta:Theth_1215 or gvh:HMPREF9231_1032.
- Inosine + H2O <-> HYXN + beta-D-Ribofuranose in the cytosol. Inosinase (EC 3.2.2.1, 3.2.2.2), encoded by gvg:HMPREF0421_21146 or tta:Theth_1215 or gvh:HMPREF9231_1032.
- HYXN + PRPP -> IMP + PPi + H+ in the cytosol. Hypoxanthine Phosphoribosyltransferase (EC 2.4.2.8), encoded by gvg:HMPREF0421_20441.
- Guanosine + H2O <-> Guanine + beta-D-Ribofuranose in the cytosol. Guanosine ribohydrolase (EC 3.2.2.1), encoded by gvg:HMPREF0421_21146 or tta:Theth_1215 or gvh:HMPREF9231_1032.
- Guanine + PRPP -> GMP + PPi + H+ in the cytosol. Diphosphate 5-Phospho-Alpha-D-Ribosyltransferase (EC 2.4.2.22, 2.4.2.7, 2.4.2.8), encoded by gvg:HMPREF0421_20854 or gvh:HMPREF9231_0433 or gvg:HMPREF0421_20441 or syf:Synpcc7942_2454.
- Xanthosine + H2O <-> D-Ribose + XAN in the cytosol. RXN0-363 (EC 3.2.2.1, 3.2.2.8), encoded by gvg:HMPREF0421_21146 or tta:Theth_1215 or gvh:HMPREF9231_1032.
- XAN + PRPP -> PPi + H+ + XMP in the cytosol. Xmp:Pyrophosphate Phosphoribosyltransferase (EC 2.4.2.22, 2.4.2.8), encoded by gvh:HMPREF9231_0433 or gvg:HMPREF0421_20441.
- ATP -> cAMP + PPi + H+ in the cytosol. Adenylate Cyclase, Nucleus (EC 4.6.1.1), encoded by teh:GKE56_07695 or arp:NIES39_A07050 or aba:Acid345_2395 or ter:Tery_3412.
- GTP -> cGMP + PPi + H+ in the cytosol. Guanylate Cyclase, Nucleus (EC 4.6.1.1, 4.6.1.2), encoded by teh:GKE56_07695 or arp:NIES39_A07050 or aba:Acid345_2395 or ter:Tery_3412.
- ADPribose + H2O -> AMP + 2 H+ + ribose-5-phosphate in the cytosol. Adp-Ribose Pyrophosphatase (EC 3.6.1.-, 3.6.1.13, 3.6.1.21), encoded by abf:AMK58_07700.
- dITP + H2O -> dIMP + PPi + 2 H+ in the cytosol. 2'-Deoxyinosine-5'-triphosphate pyrophosphohydrolase (EC 3.6.1.-, 3.6.1.19), encoded by gvh:HMPREF9231_1158 or cst:CLOST_0588.
- H2O + GTP -> PPi + 2 H+ + GMP in the cytosol. GTP diphosphohydrolase (diphosphate-forming) (EC 3.6.1.19, 3.6.1.8), encoded by gvh:HMPREF9231_1158 or cst:CLOST_0588.
- ITP + H2O -> PPi + 2 H+ + IMP in the cytosol. Inosine 5'-triphosphate pyrophosphohydrolase (EC 3.6.1.-, 3.6.1.19, 3.6.1.8), encoded by gvh:HMPREF9231_1158 or cst:CLOST_0588.
- 5'-Phosphoribosyl-4-carboxy-5-aminoimidazole + ATP + L-Aspartate -> SAICAR + ADP + Phosphate + 2 H+ in the cytosol. Phosphoribosylaminoimidazole-Succinocarboxamide Synthetase (EC 6.3.2.6), encoded by gvh:HMPREF9231_0695.
- ATP + APS -> Sulfate + H+ + AppppA in the cytosol. APS:ATP adenylyltransferase (EC 2.7.7.53), encoded by cef:CE0265.
- AppppA + H2O <-> ATP + AMP + H+ in the cytosol. P1,P4-Bis(5'-Adenosyl)-Tetraphosphate Adenylohydrolase (EC 3.6.1.17, 3.6.1.61), encoded by pas:Pars_2202.
- ATP + ADP -> Phosphate + H+ + AppppA in the cytosol. ADP:ATP adenylyltransferase (EC 2.7.7.53), encoded by cef:CE0265.
- ATP + GTP <-> AMP + 2 H+ + Guanosine 5'-triphosphate,3'-diphosphate in the cytosol. Gtp Diphosphokinase (EC 2.7.6.5), encoded by gvg:HMPREF0421_21112 or gvh:HMPREF9231_0928 or gvh:HMPREF9231_0300.
- Guanosine 5'-triphosphate,3'-diphosphate + H2O -> Guanosine 3',5'-bis(diphosphate) + Phosphate + H+ in the cytosol. Guanosine-5'-Triphosphate,3'-Diphosphate Pyrophosphatase (EC 3.6.1.11, 3.6.1.40), encoded by gvg:HMPREF0421_20721.
- H2O + Guanosine 3',5'-bis(diphosphate) -> PPi + GDP in the cytosol. Guanosine-3',5'-bis(diphosphate) 3'-pyrophosphohydrolase (EC 3.1.7.2), encoded by gvh:HMPREF9231_0928.
- ATP + AMP + H+ <-> 2 ADP in the cytosol. Adenylokinase (EC 2.7.4.3), encoded by gvg:HMPREF0421_21262.